A KEGG organism pathway
Organism: Streptomyces sp. CFMR 7 (Prokaryotes > Bacteria > Actinomycetota > Streptomyces)
Projected from a reference pathway through KEGG orthologs, so not all of it need apply to this organism.

Genes:
* ABE83_31015: D-alanyl-D-alanine dipeptidase [K08641; EC 3.4.13.22]
* ABE83_09430: D-alanine--D-alanine ligase [K01921; EC 6.3.2.4]
* ABE83_13600: alanine racemase [K01775; EC 5.1.1.1]
* ABE83_27550: UDP-N-acetylmuramoyl-tripeptide--D-alanyl-D-alanine ligase [K01929; EC 6.3.2.10]
* ABE83_27555: phospho-N-acetylmuramoyl-pentapeptide-transferase [K01000; EC 2.7.8.13]
* ABE83_27570: UDP-diphospho-muramoylpentapeptide beta-N-acetylglucosaminyltransferase [K02563; EC 2.4.1.227]
* ABE83_13100: UDP-diphospho-muramoylpentapeptide beta-N-acetylglucosaminyltransferase [K02563; EC 2.4.1.227]
* ABE83_26765: membrane protein [K18353]
* ABE83_23625: endonuclease [K18353]

The pathway described above: Vancomycin resistance - Streptomyces sp. CFMR 7
KEGG pathway scz01502
Class: Human Diseases > Drug resistance: antimicrobial

Vancomycin (VCM) is a glycopeptide antibiotic agent that inhibits the synthesis of peptidolgycan in the production of bacterial cell walls. It is active in most Gram-positive bacteria and acts by binding to the D-Ala-D-Ala C-terminus of pentapeptide, thus blocking the addition of subunits to the peptidoglycan backbone. The resistance to VCM was first described among enterococci in the late 1980s in Europe. Subsequently, vancomycin-resistant enteococci (VRE) have been observed in many countries. The genes encoding resistance are carried on plasmids that can tranfer themselves from cell to cell and on tranponsons that can jump from plamids to the chromosome. Up to now, at least six resistance operon types are characterized, namely VanA, VanB, VanC, VanD, VanE and VanG. The VanA and VanB operons are detected on plasmids or in the chromosome, whereas the rest are found in the chromosome. In addition, Streptomyces, which is non-pathogenic, non-glycopeptide-producing actinomycete, also shows high-level resistance to VCM. In Streptomyces, novel genes (vanK and vanJ) are characterized with no counterparts found in the resistance clusters of pathogenic bacteria. The expression of vancomycin resistance pathway is induced by the VanS-VanR two component system, and D-Ala-D-Lac or D-Ala-D-Ser dipsipeptides are formed in place of D-Ala-D-Ala dipeptide. Thus, VCM cannot bind to pentadepsipeptide[D-Lac] or pentadepsipeptide[D-Ser]. The D-Ala-D-Lac variation shows high levels of resistance to VCM, especially in VanA type, wheras the D-Ala-D-Ser variation shows low levels of resistance. The modified pepidoglycan can interact with cross-linking enzymes (PBPs), thus cell wall is successfully formed.
